Pathway: Biosynthesis of various plant secondary metabolites - Micavibrio aeruginosavorus EPB
KEGG pathway man00999
Organism: Micavibrio aeruginosavorus EPB (Prokaryotes > Bacteria > Bdellovibrionota > Micavibrio)
Genes are placed on KEGG's reference pathway by orthology. The organism may not use every step.
Only part of this genome's gene assignments is listed here.
Class: Metabolism > Biosynthesis of other secondary metabolites

Reactions:
  L-Methionine => S-Adenosyl-L-methionine. Orthophosphate + Diphosphate + S-Adenosyl-L-methionine <=> ATP + L-Methionine + H2O (R00177, EC 2.5.1.6). Catalysed by S-adenosylmethionine synthetase: A11S_1083.
  cis-beta-D-Glucosyl-2-hydroxycinnamate => cis-2-Hydroxycinnamate. cis-beta-D-Glucosyl-2-hydroxycinnamate + H2O <=> cis-2-Hydroxycinnamate + D-Glucose (R04998, EC 3.2.1.21). Catalysed by beta-glucosidase: A11S_1922.
  3-Dehydroshikimate => 3,5-Dehydroshikimate. 3-Dehydroshikimate + NADP+ <=> 3,5-Dehydroshikimate + NADPH + H+ (R12885, EC 1.1.1.25). Catalysed by shikimate dehydrogenase: A11S_2408.
